# Cardiolipin Biosynthesis CL(i-14:0/a-15:0/18:2(9Z,11Z)/i-15:0) (SMP0061163, PW062114)

Organism: Homo sapiens
Category: Disease

## Summary
Cardiolipin (CL) is an important component of the inner mitochondrial membrane where it constitutes about 20% of the total lipid composition. It is essential for the optimal function of numerous enzymes that are involved in mitochondrial energy metabolism. (Wikipedia) Cardiolipin biosynthesis occurs mainly in the mitochondria, but there also exists an alternative synthesis route for CDP-diacylglycerol that takes place in the endoplasmic reticulum. This second route may supplement this pathway. All membrane-localized enzymes are coloured dark green in the image. First, dihydroxyacetone phosphate (or glycerone phosphate) from glycolysis is used by the cytosolic enzyme glycerol-3-phosphate dehydrogenase [NAD(+)] to synthesize sn-glycerol 3-phosphate. Second, the mitochondrial outer membrane enzyme glycerol-3-phosphate acyltransferase esterifies an acyl-group to the sn-1 position of sn-glycerol 3-phosphate to form 1-acyl-sn-glycerol 3-phosphate (lysophosphatidic acid or LPA). Third, the enzyme 1-acyl-sn-glycerol-3-phosphate acyltransferase converts LPA into phosphatidic acid (PA or 1,2-diacyl-sn-glycerol 3-phosphate) by esterifying an acyl-group to the sn-2 position of the glycerol backbone. PA is then transferred to the inner mitochondrial membrane to continue cardiolipin synthesis. Fourth, magnesium-dependent phosphatidate cytidylyltransferase catalyzes the conversion of PA into CDP-diacylglycerol. Fifth, CDP-diacylglycerol--glycerol-3-phosphate 3-phosphatidyltransferase synthesizes phosphatidylglycerophosphate (PGP). Sixth, phosphatidylglycerophosphatase and protein-tyrosine phosphatase dephosphorylates PGP to form phosphatidylglycerol (PG). Last, cardiolipin synthase catalyzes the synthesis of cardiolipin by transferring a phosphatidyl group from a second CDP-diacylglycerol to PG. It requires a divalent metal cation cofactor. Newly synthesized cardiolipins undergo remodeling, a process carried out by the enzyme tafazzin. A mutated tafazzin gene disrupts this post-synthetic remodeling and causes Barth syndrome (BTHS), an X-linked human disease (PMID: 16973164). BTHS patients seem to lack acyl specificity and consequently, many potential cardiolipin species can exist (PMID: 16226238).

## Reactions and transport
1. NADH + Dihydroxyacetone phosphate + Hydrogen Ion => NAD + Glycerol 3-phosphate; enzyme: Glycerol-3-phosphate dehydrogenase [NAD(+)], cytoplasmic (GPD1)
2. Isotetradecanoyl-CoA + Glycerol 3-phosphate => Coenzyme A + LPA(i-14:0/0:0); enzyme: Glycerol-3-phosphate acyltransferase 1, mitochondrial (GPAM)
3. LPA(i-14:0/0:0) + Anteisopentadecanoyl-CoA => Coenzyme A + PA(i-14:0/a-15:0); enzyme: 1-acyl-sn-glycerol-3-phosphate acyltransferase epsilon (AGPAT5)
4. Cytidine triphosphate + PA(i-14:0/a-15:0) => CDP-DG(i-14:0/a-15:0) + Pyrophosphate; enzyme: Phosphatidate cytidylyltransferase 2 (CDS2); EC 2.7.7.41
5. CDP-DG(i-14:0/a-15:0) + Glycerol 3-phosphate => Cytidine monophosphate + PGP(i-14:0/a-15:0); enzyme: CDP-diacylglycerol--glycerol-3-phosphate 3-phosphatidyltransferase, mitochondrial (PGS1); EC 2.7.8.5
6. Water + PGP(i-14:0/a-15:0) => PG(i-14:0/a-15:0) + Phosphate; enzyme: Phosphatidylglycerophosphatase and protein-tyrosine phosphatase 1 (PTPMT1)
7. CDP-DG(18:2(9Z,11Z)/i-15:0) + PG(i-14:0/a-15:0) => Cytidine monophosphate + CL(i-14:0/a-15:0/18:2(9Z,11Z)/i-15:0); enzyme: Cardiolipin synthase (CRLS1)

## Linked pathways
Glycolysis via Dihydroxyacetone phosphate

## Proteins
Phosphatidate cytidylyltransferase 2 (CDS2, O95674); Cardiolipin synthase (CRLS1, Q9UJA2); CDP-diacylglycerol--glycerol-3-phosphate 3-phosphatidyltransferase, mitochondrial (PGS1, Q32NB8); Glycerol-3-phosphate acyltransferase 1, mitochondrial (GPAM, Q9HCL2); Glycerol-3-phosphate dehydrogenase [NAD(+)], cytoplasmic (GPD1, P21695); Phosphatidylglycerophosphatase and protein-tyrosine phosphatase 1 (PTPMT1, Q8WUK0); 1-acyl-sn-glycerol-3-phosphate acyltransferase epsilon (AGPAT5, Q9NUQ2)

## Metabolites
Anteisopentadecanoyl-CoA; CDP-DG(18:2(9Z,11Z)/i-15:0); CDP-DG(i-14:0/a-15:0); CL(i-14:0/a-15:0/18:2(9Z,11Z)/i-15:0); Coenzyme A; Cytidine monophosphate; Cytidine triphosphate; Dihydroxyacetone phosphate; Glycerol 3-phosphate; Hydrogen Ion; Isotetradecanoyl-CoA; LPA(i-14:0/0:0); NAD; NADH; PA(i-14:0/a-15:0); PG(i-14:0/a-15:0); PGP(i-14:0/a-15:0); Phosphate; Pyrophosphate; Water

## References
PMID 16678169, PMID 21173190, PMID 22409430, PMID 18238778, PMID 16460752, PMID 24549054, PMID 7772607, PMID 14702039, PMID 17974005